One subsystem of Vibrio vulnificus YJ016 SEED model (ModelSEED/ProjectNotebooks), a genome-scale metabolic model of Vibrio vulnificus YJ016: 14 reactions and 13 genes.

- UDP-N-acetylglucosamine + HMA -> UDP-3-O-(beta-hydroxymyristoyl)-N-acetylglucosamine + ACP in the cytosol. (R)-3-Hydroxytetradecanoly-[acyl-carrier-protein]:UDP-N-acetyl- (EC 2.3.1.129), encoded by peg.5289.
- H2O + UDP-3-O-(beta-hydroxymyristoyl)-N-acetylglucosamine <-> Acetate + UDP-3-O-(beta-hydroxymyristoyl)-D-glucosamine in the cytosol. UDP-3-O-acetylglucosamine deacetylase (EC 3.5.1.-), encoded by peg.687.
- UDP-3-O-(beta-hydroxymyristoyl)-D-glucosamine + HMA -> H+ + UDP-2,3-bis(3-hydroxytetradecanoyl)glucosamine + ACP in the cytosol. UDP-3-O-(3-hydroxymyristoyl)glucosamine acyltransferase (EC 2.3.1.-), encoded by peg.2615.
- UDP-2,3-bis(3-hydroxytetradecanoyl)glucosamine + Lipid X <-> UDP + Lipid A disaccharide in the cytosol. UDP-2,3-bis(3-hydroxytetradecanoyl)-beta-D-glucosamine:2,3-bis-(3- (EC 2.4.1.182), encoded by peg.2612.
- ATP + Lipid A disaccharide <-> ADP + Lipid IV(A) in the cytosol. ATP:2,3,2',3'-tetrakis(3-hydroxytetradecanoyl)-D-glucosaminyl-beta- (EC 2.7.1.130), encoded by peg.2423.
- CMP-KDO + Lipid IV(A) <-> CMP + KDO-lipid IV(A) in the cytosol. 3-deoxy-D-manno-octulosonic acid transferase (EC 2.-.-.-), encoded by peg.392.
- CMP-KDO + KDO-lipid IV(A) <-> CMP + kdo2-lipid iva in the cytosol. 3-deoxy-D-manno-octulosonic acid transferase (EC 2.-.-.-), encoded by peg.392.
- kdo2-lipid iva + Dodecanoyl-ACP -> Lauroyl-KDO2-lipid IV(A) + ACP in the cytosol. Endotoxin Synthesis (lauroyl transferase) (EC 2.3.1.-), encoded by peg.349.
- Lauroyl-KDO2-lipid IV(A) + Myristoyl-ACP -> kdo2-lipid a + ACP in the cytosol. Endotoxin Synthesis (myristoyl transferase) (EC 2.3.1.-), encoded by peg.394.
- H2O + UDP-2,3-bis(3-hydroxytetradecanoyl)glucosamine -> UMP + Lipid X in the cytosol. UDP-2,3-bis(3-hydroxytetradecanoyl)glucosamine diphosphatase (EC 3.6.1.-), encoded by peg.1428.
- H2O + Phosphoenolpyruvate + D-Arabinose5-phosphate -> Phosphate + H+ + 3-Deoxy-D-manno-octulosonate8-phosphate in the cytosol. 2-Dehydro-3-deoxy-D-octonate-8-phosphate (EC 2.5.1.55), encoded by peg.1003.
- H2O + 3-Deoxy-D-manno-octulosonate8-phosphate -> Phosphate + H+ + KDO in the cytosol. 3-Deoxy-D-manno-octulosonate-8-phosphate 8-phosphohydrolase (EC 3.1.3.45), encoded by peg.520.
- CTP + KDO -> PPi + CMP-KDO in the cytosol. CTP:3-deoxy-D-manno-octulosonate cytidylyltransferase (EC 2.7.7.38), encoded by peg.2421.
- D-Arabinose5-phosphate <-> D-Ribulose5-phosphate in the cytosol. D-Arabinose-5-phosphate ketol-isomerase (EC 5.3.1.13), encoded by peg.521.

Genes: peg.5289, peg.1003, peg.392, peg.520, peg.394, peg.687, peg.2612, peg.1428, peg.349, peg.2423, peg.2421, peg.521, peg.2615

Subsystem: KDO2-Lipid A biosynthesis